Path2Models BMID000000141468: Lysine biosynthesis
Organism: Caenorhabditis elegans
6 reactions and 4 genes.
The model assigns no subsystems; reactions are grouped by the KEGG pathway of their KEGG reaction, so a group may be only a fragment of its pathway. Arrows are two-way because the pipeline did not curate directions.

1. L-2-aminoadipate-6-semialdehyde:NAD(P)+ 6-oxidoreductase, EC 1.2.1.31
   H(+) + L-2-aminoadipate + ATP <=> diphosphate(3-) + L-Aminoadipate_adenylate  (intracellular)
   Genes: CELE_F01F1_6
   KEGG R03098

2. L-2-Aminoadipate-6-semialdehyde:NAD(P)+ 6-oxidoreductase, EC 1.2.1.31
   L-Aminoadipate_adenylate + Holo-Lys2 <=> H(+) + AMP + alpha-Aminoadipoyl-S-acyl enzyme  (intracellular)
   Genes: CELE_F01F1_6
   KEGG R04863

3. L-2-Aminoadipate-6-semialdehyde:NAD(P)+ 6-oxidoreductase, EC 1.2.1.31
   H(+) + alpha-Aminoadipoyl-S-acyl enzyme + NADPH <=> allysine zwitterion + NADP(+) + Holo-Lys2  (intracellular)
   Genes: CELE_F01F1_6
   KEGG R04390

4. N6-(L-1,3-Dicarboxypropyl)-L-lysine:NADP+ oxidoreductase, EC 1.5.1.10, 1.5.1.9
   H2O + L-saccharopine + NADP(+) <=> H(+) + allysine zwitterion + NADPH + L-glutamate  (intracellular)
   Genes: CELE_R02D3_1
   KEGG R02315

5. 2-Hydroxybutane-1,2,4-tricarboxylate hydro-lyase, EC 4.2.1.114, 4.2.1.36, 4.2.1.79
   H2O + but-1-ene-1,2,4-tricarboxylate <=> (2R)-homocitrate  (intracellular)
   Genes: CELE_F54H12_1 or CELE_ZK455_1
   KEGG R03444

6. N6-(L-1,3-Dicarboxypropyl)-L-lysine:NAD+ oxidoreductase (L-lysine-forming), EC 1.5.1.7
   H2O + L-saccharopine + NAD(+) <=> H(+) + NADH(2-) + 2-oxoglutarate + L-lysinium(1+)  (intracellular)
   Genes: CELE_R02D3_1
   KEGG R00715

Genes: CELE_F01F1_6, CELE_F54H12_1, CELE_ZK455_1, CELE_R02D3_1